Gut microbiome atlas model msp_0206: Purine metabolism
Organism: Butyrivibrio crossotus (metagenomic species pangenome msp_0206)
64 reactions.
The model file names no subsystems; reactions are grouped by the subsystem or pathway that their identifiers have in BiGG, VMH, KEGG or MetaCyc, so a group may be only a fragment of its pathway.

1. ATP phosphohydrolase (protein-secreting), EC 3.6.1.3, 3.6.1.5, 3.6.1.8, 3.6.1.15, 3.6.3.1, 3.6.3.2, 3.6.3.3, 3.6.3.4, 3.6.3.5, 3.6.3.6, 3.6.3.7, 3.6.3.8, 3.6.3.9, 3.6.3.10, 3.6.3.11, 3.6.3.12, 3.6.3.14, 3.6.3.15, 3.6.3.16, 3.6.3.17, 3.6.3.18, 3.6.3.19, 3.6.3.20, 3.6.3.21, 3.6.3.22, 3.6.3.23, 3.6.3.24, 3.6.3.25, 3.6.3.26, 3.6.3.27, 3.6.3.28, 3.6.3.29, 3.6.3.30, 3.6.3.31, 3.6.3.32, 3.6.3.33, 3.6.3.34, 3.6.3.35, 3.6.3.36, 3.6.3.37, 3.6.3.38, 3.6.3.39, 3.6.3.40, 3.6.3.41, 3.6.3.42, 3.6.3.43, 3.6.3.44, 3.6.3.46, 3.6.3.47, 3.6.3.48, 3.6.3.49, 3.6.3.50, 3.6.3.51, 3.6.3.52, 3.6.3.53, 3.6.4.1, 3.6.4.2, 3.6.4.3, 3.6.4.4, 3.6.4.5, 3.6.4.6, 3.6.4.7, 3.6.4.8, 3.6.4.9, 3.6.4.10, 3.6.4.11, 3.6.1.-
   H2O + ATP -> ADP + Phosphate + H+  (cytosol)

2. ATP pyrophosphate-lyase (cyclizing), EC 4.6.1.1
   ATP -> PPi + cAMP  (cytosol)

3. Adenosine 3',5'-phosphate 5'-nucleotidohydrolase, EC 3.1.4.17
   H2O + cAMP -> AMP  (cytosol)

4. P1,P4-Bis(5'-nucleosyl)-tetraphosphate nucleotidebisphosphohydrolase, EC 3.6.1.41
   H2O + AppppA -> 2 ADP  (cytosol)

5. ATP:AMP phosphotransferase, EC 2.7.4.3
   ATP + AMP <-> 2 ADP  (cytosol)

6. ATP:carbamate phosphotransferase, EC 2.7.2.2
   ATP + CO2 + NH3 <-> ADP + H+ + Carbamoylphosphate  (cytosol)

7. Adenosine 5'-monophosphate phosphohydrolase, EC 3.1.3.5, 3.1.3.5
   H2O + AMP -> Phosphate + H+ + Adenosine  (cytosol)

8. Adenosine ribohydrolase, EC 3.2.2.1, 3.2.2.7, 3.2.2.8
   H2O + Adenosine <-> D-Ribose + Adenine  (cytosol)

9. Guanosine ribohydrolase, EC 3.2.2.1, 3.2.2.8
   H2O + Guanosine <-> D-Ribose + Guanine  (cytosol)

10. Inosine ribohydrolase, EC 3.2.2.1, 3.2.2.2, 3.2.2.8
   H2O + Inosine <-> D-Ribose + HYXN  (cytosol)

11. Xanthosine ribohydrolase, EC 3.2.2.1, 3.2.2.8
   H2O + Xanthosine <-> D-Ribose + XAN  (cytosol)

12. XMP:pyrophosphate phosphoribosyltransferase, EC 2.4.2.22, 2.4.2.8
   PRPP + XAN -> PPi + XMP  (cytosol)

13. IMP:NAD+ oxidoreductase, EC 1.1.1.205
   H2O + NAD + IMP <-> NADH + H+ + XMP  (cytosol)

14. Xanthosine-5'-phosphate:ammonia ligase (AMP-forming), EC 6.3.4.1, 6.3.5.2
   ATP + NH3 + XMP <-> PPi + AMP + H+ + GMP  (cytosol)

15. ATP:(d)GMP phosphotransferase, EC 2.7.4.8
   ATP + GMP <-> ADP + GDP  (cytosol)

16. Guanosine 5'-monophosphate phosphohydrolase, EC 3.1.3.5, 3.1.3.5
   H2O + GMP -> Phosphate + H+ + Guanosine  (cytosol)

17. guanosine:orthophosphate ribosyltransferase, EC 2.4.2.1, 2.4.2.15
   Phosphate + H+ + Guanosine <-> Guanine + Ribose 1-phosphate  (cytosol)

18. GMP:pyrophosphate phosphoribosyltransferase, EC 2.4.2.7, 2.4.2.8, 2.4.2.22
   PRPP + Guanine -> PPi + GMP  (cytosol)

19. Guanine aminohydrolase, EC 3.5.4.3
   H2O + H+ + Guanine -> NH3 + XAN  (cytosol)

20. Xanthosine:orthophosphate ribosyltransferase, EC 2.4.2.1
   Phosphate + H+ + Xanthosine <-> XAN + Ribose 1-phosphate  (cytosol)

21. Adenosine:orthophosphate ribosyltransferase, EC 2.4.2.1
   Phosphate + H+ + Adenosine <-> Adenine + Ribose 1-phosphate  (cytosol)

22. AMP:pyrophosphate phosphoribosyltransferase, EC 2.4.2.7, 2.4.2.8
   PRPP + Adenine -> PPi + AMP  (cytosol)

23. Deoxyadenosine:orthophosphate ribosyltransferase, EC 2.4.2.1, 2.4.2.4
   Phosphate + H+ + Deoxyadenosine <-> Adenine + deoxyribose-1-phosphate  (cytosol)

24. Deoxyguanosine:orthophosphate ribosyltransferase, EC 2.4.2.1, 2.4.2.4
   Phosphate + H+ + Deoxyguanosine <-> Guanine + deoxyribose-1-phosphate  (cytosol)

25. Deoxyinosine:orthophosphate ribosyltransferase, EC 2.4.2.1, 2.4.2.4
   Phosphate + H+ + Deoxyinosine <-> HYXN + deoxyribose-1-phosphate  (cytosol)

26. IMP:pyrophosphate phosphoribosyltransferase, EC 2.4.2.8
   PRPP + HYXN -> PPi + IMP  (cytosol)

27. Inosine 5'-monophosphate phosphohydrolase, EC 3.1.3.5, 3.1.3.5
   H2O + IMP -> Phosphate + H+ + Inosine  (cytosol)

28. inosine:orthophosphate ribosyltransferase, EC 2.4.2.1, 2.4.2.15
   Phosphate + H+ + Inosine <-> HYXN + Ribose 1-phosphate  (cytosol)

29. IMP 1,2-hydrolase (decyclizing), EC 3.5.4.10
   H2O + IMP <-> FAICAR  (cytosol)

30. IMP:L-aspartate ligase (GDP-forming), EC 6.3.4.4
   GTP + L-Aspartate + IMP <-> Phosphate + GDP + 2 H+ + Adenylosuccinate  (cytosol)

31. N6-(1,2-Dicarboxyethyl)AMP AMP-lyase, EC 4.3.2.2
   Adenylosuccinate <-> AMP + Fumarate  (cytosol)

32. 1-(5'-Phosphoribosyl)-5-amino-4-(N-succinocarboxamide)-imidazole, EC 4.3.2.2
   SAICAR <-> Fumarate + AICAR  (cytosol)

33. 10-Formyltetrahydrofolate:5'-phosphoribosyl-5-amino-4-, EC 2.1.2.3
   10-Formyltetrahydrofolate + AICAR -> Tetrahydrofolate + FAICAR  (cytosol)

34. Xanthosine-5'-phosphate:L-glutamine amido-ligase (AMP-forming), EC 6.3.5.2
   H2O + ATP + L-Glutamine + XMP -> PPi + AMP + L-Glutamate + H+ + GMP  (cytosol)

35. Xanthosine 5'-phosphate phosphohydrolase, EC 3.1.3.5, 3.1.3.5
   H2O + XMP -> Phosphate + H+ + Xanthosine  (cytosol)

36. Adenosine aminohydrolase, EC 3.5.4.4
   H2O + H+ + Adenosine -> NH3 + Inosine  (cytosol)

37. P1,P4-Bis(5'-adenosyl) tetraphosphate nucleotidohydrolase, EC 3.6.1.17
   H2O + AppppA -> ATP + AMP  (cytosol)

38. Guanosine 5'-triphosphate pyrophosphohydrolase, EC 3.6.1.8, 3.6.1.19
   H2O + GTP -> PPi + GMP  (cytosol)

39. ATP:GTP 3'-pyrophosphotransferase, EC 2.7.6.5
   ATP + GTP -> AMP + Guanosine 5'-triphosphate,3'-diphosphate  (cytosol)

40. Guanosine 3'-diphosphate 5'-triphosphate 5'-phosphohydrolase, EC 3.6.1.11, 3.6.1.40
   H2O + Guanosine 5'-triphosphate,3'-diphosphate -> Phosphate + H+ + Guanosine 3',5'-bis(diphosphate)  (cytosol)

41. GTP:pyruvate O2-phosphotransferase, EC 2.7.1.40
   GDP + Phosphoenolpyruvate -> Pyruvate + GTP  (cytosol)

42. GTP pyrophosphate-lyase (cyclizing), EC 4.6.1.1, 4.6.1.2
   GTP -> PPi + cGMP  (cytosol)

43. Inosine 5'-triphosphate pyrophosphohydrolase, EC 3.6.1.8, 3.6.1.19
   H2O + ITP -> PPi + IMP  (cytosol)

44. ADPribose ribophosphohydrolase, EC 3.6.1.13
   H2O + ADPribose -> AMP + ribose-5-phosphate  (cytosol)

45. 5-Phosphoribosylamine:pyrophosphate phosphoribosyltransferase, EC 2.4.2.14
   H2O + L-Glutamine + PRPP -> PPi + L-Glutamate + 5-Phosphoribosylamine  (cytosol)

46. 5-Phospho-D-ribosylamine:glycine ligase (ADP-forming), EC 6.3.4.13
   ATP + Glycine + 5-Phosphoribosylamine -> ADP + Phosphate + H+ + GAR  (cytosol)

47. 10-Formyltetrahydrofolate:5'-phosphoribosylglycinamide, EC 2.1.2.2
   10-Formyltetrahydrofolate + GAR -> H+ + Tetrahydrofolate + N-Formyl-GAR  (cytosol)

48. 5'-Phosphoribosylformylglycinamide:L-glutamine amido-ligase, EC 6.3.5.3
   H2O + ATP + L-Glutamine + N-Formyl-GAR -> ADP + Phosphate + L-Glutamate + H+ + 5'-Phosphoribosylformylglycinamidine  (cytosol)

49. 2-(Formamido)-N1-(5-phosphoribosyl)acetamidine cyclo-ligase, EC 6.3.3.1
   ATP + 5'-Phosphoribosylformylglycinamidine <-> ADP + Phosphate + H+ + AIR  (cytosol)

50. 5-amino-1-(5-phospho-D-ribosyl)imidazole:carbon-dioxide ligase, EC 6.3.4.18
   ATP + H2CO3 + AIR -> ADP + Phosphate + 2 H+ + 5-phosphoribosyl-5-carboxyaminoimidazole  (cytosol)

51. P1,P4-Bis(5'-nucleosyl)-tetraphosphate nucleotidohydrolase, EC 3.6.1.17
   H2O + GppppG -> GTP + GMP  (cytosol)

52. Deoxyadenosine aminohydrolase, EC 3.5.4.4
   H2O + H+ + Deoxyadenosine -> NH3 + Deoxyinosine  (cytosol)

53. P1,P4-Bis(5'-nucleosyl)-tetraphosphate nucleotidohydrolase, EC 3.6.1.17
   H2O + XppppX -> XMP + XTP  (cytosol)

54. XTP pyrophosphohydrolase, EC 3.6.1.19
   H2O + XTP -> PPi + XMP  (cytosol)

55. 2'-Deoxyinosine-5'-triphosphate pyrophosphohydrolase, EC 3.6.1.19
   H2O + dITP -> PPi + dIMP  (cytosol)

56. 1-(5'-Phosphoribosyl)-5-amino-4-imidazolecarboxamide:pyrophosphate, EC 2.4.2.7
   PRPP + 5-Amino-4-imidazolecarboxyamide -> PPi + AICAR  (cytosol)

57. 1-(5-Phosphoribosyl)-5-amino-4-carboxyimidazole:L-aspartate ligase, EC 6.3.2.6
   ATP + L-Aspartate + 5'-Phosphoribosyl-4-carboxy-5-aminoimidazole -> ADP + Phosphate + 2 H+ + SAICAR  (cytosol)

58. 5-carboxyamino-1-(5-phospho-D-ribosyl)imidazole carboxymutase, EC 5.4.99.18
   5'-Phosphoribosyl-4-carboxy-5-aminoimidazole -> H+ + 5-phosphoribosyl-5-carboxyaminoimidazole  (cytosol)

59. Ribonucleotide reductase: GTP, EC 1.17.4.2
   GTP + trdrd -> H2O + dGTP + trdox  (cytosol)

60. 2'-Deoxyguanosine 5'-triphosphate pyrophosphohydrolase, EC 3.6.1.19
   H2O + dGTP -> PPi + dGMP  (cytosol)

61. 2'-Deoxyguanosine 5'-monophosphate phosphohydrolase, EC 3.1.3.5, 3.1.3.5
   H2O + dGMP -> Phosphate + H+ + Deoxyguanosine  (cytosol)

62. dGTP triphosphohydrolase, EC 3.1.5.1
   H+ + Deoxyguanosine + Triphosphate -> H2O + dGTP  (cytosol)

63. ATP:(d)GMP phosphotransferase, EC 2.7.4.12, 2.7.4.8
   ATP + dGMP <-> ADP + dGDP  (cytosol)

64. dATP:pyruvate O2-phosphotransferase, EC 2.7.1.40
   Phosphoenolpyruvate + dGDP -> Pyruvate + dGTP  (cytosol)